AGORA2 Salmonella enterica subsp enterica serovar Agona str 21 H 10: Pyruvate metabolism
Organism: Salmonella enterica subsp enterica serovar Agona str 21 H 10
33 reactions and 64 genes.

- H2O + S-(2-Hydroxyacyl)glutathione <=> 2-Hydroxy carboxylate + Reduced glutathione in the cytosol. S-(2-Hydroxyacyl)glutathione hydrolase, encoded by WP_000286123.1.
- Reduced glutathione + methylglyoxal => (R)-S-lactoylglutathionate(1-) in the cytosol. Lactoylglutathione Lyase (EC 4.4.1.5), encoded by SA21_RS09805 or WP_001237787.1. Rhea 19072; KEGG R02530; MetaNetX MNXR100355.
- H2O + (R)-S-lactoylglutathionate(1-) => Reduced glutathione + H+ + D-lactate in the cytosol. Hydroxyacylglutathione Hydrolase (EC 3.1.2.6), encoded by (SA21_RS28465 or WP_001052773.1) or WP_000286123.1. Rhea 25248; KEGG R01736; MetaNetX MNXR100353.
- 2 Ferricytochrome c + D-lactate => 2 Ferrocytochrome C + 2 H+ + Pyruvate in the cytosol. D-Lactate dehydrogenase irreversible (EC 1.1.2.4, 1.1.2.5), encoded by WP_000095234.1 or SA21_RS18625 or SA21_RS21125. MetaNetX MNXR68632.
- 2-Oxobutanoate + H+ + Pyruvate => (S)-2-Aceto-2-hydroxybutanoate + CO2 in the cytosol. 2-aceto-2-hydroxybutanoate synthase (EC 2.2.1.6), encoded by WP_000168438.1. MetaNetX MNXR76182.
- Acetylenedicarboxylate + H2O + H+ <=> CO2 + Pyruvate in the cytosol. acetylenedicarboxylate carboxy-lyase (pyruvate-forming), encoded by WP_001173237.1.
- D-lactate + NAD+ <=> H+ + NADH + Pyruvate in the cytosol. D-Lactate Dehydrogenase (EC 1.1.1.28), encoded by (SA21_RS18625 or WP_000095234.1 or SA21_RS21125) or (WP_000095234.1 or SA21_RS18625 or SA21_RS21125). Rhea 16372; KEGG R00704; MetaNetX MNXR101037.
- CoA + Pyruvate => Acetyl-CoA + Formate in the cytosol. pyruvate formate lyase (EC 2.3.1.54), encoded by (SA21_RS25820 or SA21_RS16040 or SA21_RS19375) or (SA21_RS19365 or SA21_RS16035). MetaNetX MNXR4175.
- Acetaldehyde + CoA + NAD+ <=> Acetyl-CoA + H+ + NADH in the cytosol. acetaldehyde dehydrogenase (acetylating) (EC 1.2.1.10), encoded by SA21_RS19130 or SA21_RS26745. MetaNetX MNXR353.
- Acetyl-CoA + Carboxybiotin-carboxyl-carrier protein => Holocarboxylase (biotin covalent bound to Lys residue of apoC) + Malonyl-CoA in the cytosol. Acetyl-CoA:carbon-dioxide ligase (ADP-forming) (EC 6.4.1.2), encoded by SA21_RS22275 and SA21_RS26535. MetaNetX MNXR48676.
- Acetyl-CoA + CO2 + Reduced ferredoxin <=> CoA + Oxidized ferredoxin + H+ + Pyruvate in the cytosol. Pyruvate-flavodoxin oxidoreductase (EC 1.2.7.-) (EC 1.2.7.1), encoded by SA21_RS18640. MetaNetX MNXR84837.
- H2O + Pyruvate + Ubiquinone-8 => Acetate + CO2 + Ubiquinol-8 in the cytosol. pyruvate oxidase (EC 1.2.2.2), encoded by SA21_RS15810. MetaNetX MNXR55841.
- Acetate + ATP <=> Acetyl phosphate + ADP in the cytosol. acetate kinase (EC 2.7.2.1), encoded by (SA21_RS25825 or WP_000095689.1 or SA21_RS22130) or (SA21_RS25825 or WP_000120647.1 or WP_001001854.1). MetaNetX MNXR390.
- Acetyl phosphate + H2O => Acetate + H+ + phosphate in the cytosol. acylphosphatase (2) (EC 3.6.1.7), encoded by SA21_RS19665. MetaNetX MNXR461.
- Acetate + Diphosphate => Acetyl phosphate + phosphate in the cytosol. Pyrophosphate:acetate phosphotransferase, encoded by WP_000428749.1 or WP_000855343.1 or SA21_RS24600 or SA21_RS16890. MetaNetX MNXR8294.
- Acetyl-CoA + phosphate <=> Acetyl phosphate + CoA in the cytosol. phosphotransacetylase (EC 2.3.1.8), encoded by WP_000086692.1 or SA21_RS22135. MetaNetX MNXR4502.
- H+ + Pyruvate => Acetaldehyde + CO2 in the cytosol. pyruvate decarboxylase (EC 4.1.1.1), encoded by SA21_RS22460 or SA21_RS22460. MetaNetX MNXR4550.
- H+ + O2 + phosphate + Pyruvate => Acetyl phosphate + CO2 + Hydrogen peroxide in the cytosol. pyruvate oxidase (EC 1.2.3.3), encoded by WP_000815324.1. MetaNetX MNXR4372.
- D-lactate + Ubiquinone-8 => Pyruvate + Ubiquinol-8 in the cytosol. D-lactate dehydrogenase (EC 1.1.2.4), encoded by SA21_RS21125 or SA21_RS18625 or WP_000095234.1. MetaNetX MNXR69308.
- Aminoacetaldehyde + H2O + NAD+ <=> Glycine + 2 H+ + NADH in the cytosol. aldehyde dehydrogenase (aminoacetaldehyde, nad[c]) (EC 1.2.1.3), encoded by SA21_RS08500 or WP_000183988.1 or WP_001097674.1 or WP_000153505.1 or WP_001075642.1 or WP_000985847.1. MetaNetX MNXR27865.
- (R)-Acetoin <=> (S)-Acetoin in the cytosol. (R)-Acetoin racemase, encoded by WP_000816286.1 or SA21_RS28665 or SA21_RS22810.
- CO2 + NADH + Succinyl-CoA => 2-Oxoglutarate + CoA + NAD+ in the cytosol. 2-Oxogluterate synthase (EC 1.2.4.2, 1.8.1.4, 2.3.1.61), encoded by SA21_RS15520 or SA21_RS15515 or WP_000972961.1. MetaNetX MNXR595.
- D-Glyceraldehyde + H+ + NADH <=> Glycerol + NAD+ in the cytosol. alcohol dehydrogenase (glycerol) (EC 1.1.1.1), encoded by SA21_RS19130 or SA21_RS24505 or WP_000864936.1 or WP_000152567.1 or SA21_RS18215. MetaNetX MNXR68334.
- enol-Oxaloacetate <=> Acetylenedicarboxylate + H2O in the cytosol. 2-Hydroxyethylenedicarboxylate hydro-lyase, encoded by WP_001173237.1.
- H2O + (S)-lactaldehyde + NAD+ => 2 H+ + L-lactate + NADH in the cytosol. Lactaldehyde Dehydrogenase (EC 1.2.1.22), encoded by SA21_RS22610 or SA21_RS14615. Rhea 14280; KEGG R01446; MetaNetX MNXR101018.
- L-lactate => Acetaldehyde + Formate in the cytosol. S lactate acetaldehyde lyase formate forming, encoded by SA21_RS12810.
- 2 Ferricytochrome c + L-lactate => 2 Ferrocytochrome C + 2 H+ + Pyruvate in the cytosol. L-Lactate dehydrogenase, irreversible, encoded by SA21_RS27405.
- L-lactate + Ubiquinone-8 => Pyruvate + Ubiquinol-8 in the cytosol. L-Lactate dehydrogenase (ubiquinone) (EC 1.1.2.3), encoded by SA21_RS27405. MetaNetX MNXR55668.
- L-lactate + Menaquinone 8 => Menaquinol 8 + Pyruvate in the cytosol. L-Lactate dehydrogenase (menaquinone) (EC 1.1.2.3), encoded by SA21_RS27405. MetaNetX MNXR69304.
- glycolaldehyde + H+ + NADH <=> 1,2-Ethanediol + NAD+ in the cytosol. Lactaldehyde reductase (glycolaldehyde), encoded by SA21_RS07760 or WP_000009261.1 or WP_000013562.1. MetaNetX MNXR14888.
- L-malate + NADP+ => CO2 + NADPH + Pyruvate in the cytosol. Malic Enzyme (NADP) (EC 1.1.1.40), encoded by WP_000344299.1 or SA21_RS26705. Rhea 18256; KEGG R00216; MetaNetX MNXR101443.
- Dihydroxyacetone phosphate => methylglyoxal + phosphate in the cytosol. Methylglyoxal Synthase (EC 4.2.3.3), encoded by WP_000424187.1 or SA21_RS19630. Rhea 17940; KEGG R01016; MetaNetX MNXR101551.
- CO2 + H2O + Phosphoenolpyruvate => H+ + Oxaloacetate + phosphate in the cytosol. phosphoenolpyruvate carboxylase (EC 4.1.1.31), encoded by SA21_RS22975 or WP_001005548.1.